Ubiquinone and other terpenoid-quinone biosynthesis in Helicobacter pylori oki673
Subsystem of 1382925.3 (emmamglass/PATHGENN), a genome-scale metabolic model of Helicobacter pylori oki673. It holds 19 reactions and 12 genes.
The model file names no subsystems; reactions are grouped by the subsystem or pathway that their identifiers have in BiGG, VMH, KEGG or MetaCyc, so a group may be only a fragment of its pathway.
Gene identifiers with a prefix, such as hpyg:HPOKI673_07410, appear to be sequence matches in KEGG and can belong to other species.

reaction | equation | compartment | EC | gene rule | PMID
R08774 | 2-Polyprenyl-6-methoxy-1,4-benzoquinone + S-Adenosyl-L-methionine <=> 2-Polyprenyl-3-methyl-6-methoxy-1,4-benzoquinone + S-Adenosyl-homocysteine + H+ | cytosol | 2.1.1.201 | hpyg:HPOKI673_07410 or csc:Csac_2481 | -
S-Adenosyl-L-Methione:Demethylmenaquinone Methyltransferase | 2dmmq7 + S-Adenosyl-L-methionine <=> mql7 + S-Adenosyl-homocysteine + H+ | cytosol | 2.1.1.163 | hpyg:HPOKI673_07410 or csc:Csac_2481 | -
S-adenosyl-L-methione:demethylmenaquinol methyltransferase | Demethylmenaquinol + S-Adenosyl-L-methionine <=> Menaquinol + S-Adenosyl-homocysteine + H+ | cytosol | 2.1.1.163 | hpyg:HPOKI673_07410 or csc:Csac_2481 | -
R05614 | 2-Octaprenyl-3-methyl-5-hydroxy-6-methoxy-1,4-benzoquinone + S-Adenosyl-L-methionine <=> Ubiquinone-8 + S-Adenosyl-homocysteine + 3 H+ | cytosol | 2.1.1.64 | tig:THII_0670 | -
S-Adenosyl-L-Methionine:3-(All-Trans-Octaprenyl)Benzene-1,2-Diol 2-O-Methyltransferase | 2-Octaprenyl-6-hydroxyphenol + S-Adenosyl-L-methionine <=> 2-Octaprenyl-6-methoxyphenol + S-Adenosyl-homocysteine + H+ | cytosol | 2.1.1.222 | tig:THII_0670 | -
S-Adenosyl-L-Methionine:3-Polyprenylcatechol 1-O-Methyltransferase; | 3-Polyprenylcatechol + S-Adenosyl-L-methionine <=> 2-Polyprenyl-6-methoxyphenol + S-Adenosyl-homocysteine + H+ | cytosol | 2.1.1.-, 2.1.1.222 | tig:THII_0670 | -
R08781 | 2-Polyprenyl-3-methyl-5-hydroxy-6-methoxy-1,4-benzoquinone + S-Adenosyl-L-methionine <=> S-Adenosyl-homocysteine + Q | cytosol | 2.1.1.114, 2.1.1.64 | tig:THII_0670 | -
Nadh:Menaquinone Oxidoreductase | NADH + H+ + mql7 <=> NAD + Menaquinol | cytosol | 1.6.5.2 | nfl:COO91_09406 | -
rxn03397_c | 2-Octaprenyl-6-methoxy-1,4-benzoquinone + S-Adenosyl-L-methionine => 2-Octaprenyl-3-methyl-6-methoxy-1,4-benzoquinone + S-Adenosyl-homocysteine + H+ | cytosol | 2.1.1.201 | hpyg:HPOKI673_07410 or csc:Csac_2481 | -
rxn04674 | Demethylphylloquinone + S-Adenosyl-L-methionine => Vitamin K1 + S-Adenosyl-homocysteine + H+ | cytosol | 2.1.1.163 | hpyg:HPOKI673_07410 or csc:Csac_2481 | -
4-hydroxy-3-polyprenylbenzoate carboxy-lyase | 2-Polyprenylphenol + CO2 <=> 4-Hydroxy-3-polyprenylbenzoate + H+ | cytosol | 4.1.1.- | hpye:HPOKI154_07385 or hpyg:HPOKI673_05240 | -
Polyisopentenylpyrolinate:4-hydroxybenzoate nonaprenyltransferase | Polyprenyl diphosphate + 4-Hydroxybenzoate <=> PPi + H+ + 4-Hydroxy-3-polyprenylbenzoate | cytosol | 2.5.1.-, 2.5.1.39 | hpye:HPOKI154_06880 | -
Tyrosine Transaminase | L-Tyrosine + 2-Oxoglutarate <=> p-hydroxyphenylpyruvate + L-Glutamate | cytosol | 2.6.1.1, 2.6.1.5, 2.6.1.57 | hpyg:HPOKI673_03410 | -
4-Hydroxybenzoyl-CoA hydrolase | 4-Hydroxybenzoyl-CoA + H2O => CoA + H+ + 4-Hydroxybenzoate | cytosol | 3.1.2.23 | ebh:BSEPE_1076 | -
All-Trans-Octaprenyl-Diphosphate:4-Hydroxybenzoate 3-Octaprenyltransferase | Farnesylfarnesylgeraniol + 4-Hydroxybenzoate => 3-Octaprenyl-4-hydroxybenzoate + PPi + H+ | cytosol | 2.5.1.-, 2.5.1.39 | hpye:HPOKI154_06880 | -
chorismate pyruvate-lyase (4-hydroxybenzoate-forming) | Pyruvate + 4-Hydroxybenzoate => Chorismate | cytosol | 4.1.3.40 | - | -
R08588 | Dehypoxanthine futalosine => Cyclic de-hypoxanthine futalosine + 2 H+ | cytosol | 1.21.-.- | saf:SULAZ_1656 or hpyg:HPOKI673_03335 | -
RXN-2562 | delta-Tocopherol + S-Adenosyl-L-methionine => beta-Tocopherol + S-Adenosyl-homocysteine + H+ | cytosol | 2.1.1.95 | moc:BB934_00915 | -
S-adenosyl-L-methionine:gamma-tocopherol 5-O-methyltransferase | gamma-Tocopherol + S-Adenosyl-L-methionine => Vitamin E + S-Adenosyl-homocysteine + H+ | cytosol | 2.1.1.95 | moc:BB934_00915 | -

Genes: hpyg:HPOKI673_07410, csc:Csac_2481, hpye:HPOKI154_07385, hpyg:HPOKI673_05240, hpye:HPOKI154_06880, hpyg:HPOKI673_03410, tig:THII_0670, ebh:BSEPE_1076, saf:SULAZ_1656, hpyg:HPOKI673_03335, nfl:COO91_09406, moc:BB934_00915